Cardiolipin Biosynthesis CL(18:2(9Z,12Z)/14:0/22:6(4Z,7Z,10Z,13Z,16Z,19Z)/18:1(9Z)) (SMP0294434, PW300062)

Organism: Mus musculus
Category: Metabolite Pathway / Metabolic
Propagated by homology from PW218505

Description:
Cardiolipin (CL) is an important component of the inner mitochondrial membrane where it constitutes about 20% of the total lipid composition. It is essential for the optimal function of numerous enzymes that are involved in mitochondrial energy metabolism (Wikipedia). Cardiolipin biosynthesis occurs mainly in the mitochondria, but there also exists an alternative synthesis route for CDP-diacylglycerol that takes place in the endoplasmic reticulum. This second route may supplement this pathway. All membrane-localized enzymes are coloured dark green in the image. First, dihydroxyacetone phosphate (or glycerone phosphate) from glycolysis is used by the cytosolic enzyme glycerol-3-phosphate dehydrogenase [NAD(+)] to synthesize sn-glycerol 3-phosphate. Second, the mitochondrial outer membrane enzyme glycerol-3-phosphate acyltransferase esterifies an acyl-group to the sn-1 position of sn-glycerol 3-phosphate to form 1-acyl-sn-glycerol 3-phosphate (lysophosphatidic acid or LPA). Third, the enzyme 1-acyl-sn-glycerol-3-phosphate acyltransferase converts LPA into phosphatidic acid (PA or 1,2-diacyl-sn-glycerol 3-phosphate) by esterifying an acyl-group to the sn-2 position of the glycerol backbone. PA is then transferred to the inner mitochondrial membrane to continue cardiolipin synthesis. Fourth, magnesium-dependent phosphatidate cytidylyltransferase catalyzes the conversion of PA into CDP-diacylglycerol. Fifth, CDP-diacylglycerol--glycerol-3-phosphate 3-phosphatidyltransferase synthesizes phosphatidylglycerophosphate (PGP). Sixth, phosphatidylglycerophosphatase and protein-tyrosine phosphatase dephosphorylates PGP to form phosphatidylglycerol (PG). Last, cardiolipin synthase catalyzes the synthesis of cardiolipin by transferring a phosphatidyl group from a second CDP-diacylglycerol to PG. It requires a divalent metal cation cofactor.

Proteins:
Glycerol-3-phosphate dehydrogenase [NAD(+)], cytoplasmic (Gpd1, P13707); Glycerol-3-phosphate dehydrogenase [NAD(+)], cytoplasmic (Gpd1, Q5DTS5); 1-Acyl-sn-glycerol-3-phosphate acyltransferase epsilon (Agpat5, Q9D1E8); 1-acyl-sn-glycerol-3-phosphate acyltransferase epsilon (Agpat5, Q8CGN6); Phosphatidate cytidylyltransferase 2 (Cds2, Q99L43); Phosphatidate cytidylyltransferase 2 (Cds2, Q6NSU1); CDP-diacylglycerol--glycerol-3-phosphate 3-phosphatidyltransferase, mitochondrial (Pgs1, Q8BHF7); CDP-diacylglycerol--glycerol-3-phosphate 3-phosphatidyltransferase, mitochondrial (Pgs1, Q8R4R7); Phosphatidylglycerophosphatase and protein-tyrosine phosphatase 1 (Ptpmt1, Q66GT5); Phosphatidylglycerophosphatase and protein-tyrosine phosphatase 1 (Ptpmt1, Q9D622); Glycerol-3-phosphate acyltransferase; Cardiolipin synthase

Genes in the diagram:
Gpam, Crls1

Metabolites:
CDP-DG(22:6(4Z,7Z,10Z,13Z,16Z,19Z)/18:1(9Z)); Coenzyme A; Cytidine monophosphate; Cytidine triphosphate; Dihydroxyacetone phosphate; Glycerol 3-phosphate; Hydrogen Ion; Linoleoyl-CoA; LysoPA(18:2(9Z,12Z)/0:0); NAD; NADH; PA(18:2(9Z,12Z)/14:0); PG(16:0/16:0); Phosphate; Pyrophosphate; Tetradecanoyl-CoA ; Water

Reactions among these elements:
1. Dihydroxyacetone phosphate + NADH => Glycerol 3-phosphate + NAD; catalyst: Glycerol-3-phosphate dehydrogenase [NAD(+)], cytoplasmic (Gpd1)
2. Linoleoyl-CoA + Glycerol 3-phosphate => Coenzyme A + LysoPA(18:2(9Z,12Z)/0:0); catalyst: Glycerol-3-phosphate acyltransferase (Gpam), glycerol-3-phosphate acyltransferase

References:
PMID 3027100, PMID 3755721, PMID 3015943, PMID 1721057, PMID 16682971, PMID 16141072